One subsystem of Lactobacillus rhamnosus strain Lr138 (Tjmoutinho/Lactobacillus), a genome-scale metabolic model of Lacticaseibacillus rhamnosus: 12 reactions and 11 genes.
The model file names no subsystems; reactions are grouped by the subsystem or pathway that their identifiers have in BiGG, VMH, KEGG or MetaCyc, so a group may be only a fragment of its pathway.

reaction | equation | compartment | EC | gene rule | PMID
ATP:L-glutamate 5-phosphotransferase | ATP + L-Glutamate ⇌ ADP + L-Glutamyl 5-phosphate | cytosol | 2.7.2.11 | 47715_.SBML_DOT__peg_._2101 | -
L-glutamate-5-semialdehyde:NADP+ 5-oxidoreductase (phosphorylating) | NADPH + H+ + L-Glutamyl 5-phosphate → NADP + Phosphate + L-Glutamate5-semialdehyde | cytosol | 1.2.1.41 | 47715_.SBML_DOT__peg_._2100 | -
L-glutamate 5-semialdehyde dehydratase (spontaneous) | L-Glutamate5-semialdehyde → H2O + H+ + 1-Pyrroline-5-carboxylate | cytosol | - | - | -
L-Proline:NADP+ 5-oxidoreductase | NADP + L-Proline ⇌ NADPH + 2 H+ + 1-Pyrroline-5-carboxylate | cytosol | 1.5.1.2 | 47715_.SBML_DOT__peg_._953 or 47715_.SBML_DOT__peg_._954 | -
L-Proline:NAD+ 5-oxidoreductase | NAD + L-Proline ⇌ NADH + 2 H+ + 1-Pyrroline-5-carboxylate | cytosol | 1.5.1.2 | 47715_.SBML_DOT__peg_._953 or 47715_.SBML_DOT__peg_._954 | -
L-Ornithine:2-oxo-acid aminotransferase | L-Glutamate + L-Glutamate5-semialdehyde → 2-Oxoglutarate + Ornithine | cytosol | 2.6.1.13 | - | -
L-ornithine carboxy-lyase (putrescine-forming) | Ornithine + H+ → CO2 + Putrescine | cytosol | 4.1.1.17 | (47715_.SBML_DOT__peg_._1528 or 47715_.SBML_DOT__peg_._3127) or 47715_.SBML_DOT__peg_._1790 | -
L-Arginine:4-aminobutanoate amidinotransferase | L-Arginine + GABA ⇌ Ornithine + 4-Guanidinobutanoate | cytosol | 2.1.4.1 | 47715_.SBML_DOT__peg_._2804 | -
gamma-glutamyl-gamma aminobutyric acid dehydrogenase | H2O + NADP + gamma-glutamyl-gamma-butyraldehyde → NADPH + 2 H+ + gamma-Glutamyl-GABA | cytosol | 1.2.1.- | 47715_.SBML_DOT__peg_._21 or 47715_.SBML_DOT__peg_._492 | -
4-Guanidinobutanamide amidohydrolase | H2O + 4-Guanidinobutanamide → NH3 + 4-Guanidinobutanoate | cytosol | 3.5.1.4 | 47715_.SBML_DOT__peg_._1044 | -
4-aminobutanal:NAD+ 1-oxidoreductase | H2O + NAD + 4-Aminobutanal → NADH + 2 H+ + GABA | cytosol | 1.2.1.-, 1.2.1.19, 1.2.1.3 | 47715_.SBML_DOT__peg_._21 or 47715_.SBML_DOT__peg_._492 | -
rxn05126 | H2O + NAD + gamma-glutamyl-gamma-butyraldehyde → NADH + 2 H+ + gamma-Glutamyl-GABA | cytosol | 1.2.1.- | 47715_.SBML_DOT__peg_._21 or 47715_.SBML_DOT__peg_._492 | -

Genes: 47715_.SBML_DOT__peg_._2101, 47715_.SBML_DOT__peg_._1528, 47715_.SBML_DOT__peg_._3127, 47715_.SBML_DOT__peg_._1790, 47715_.SBML_DOT__peg_._21, 47715_.SBML_DOT__peg_._492, 47715_.SBML_DOT__peg_._1044, 47715_.SBML_DOT__peg_._953, 47715_.SBML_DOT__peg_._954, 47715_.SBML_DOT__peg_._2804, 47715_.SBML_DOT__peg_._2100

Subsystem: Arginine and proline metabolism